One subsystem of MegaModel for ASV00257;seqs=100570;samples=517 from 1 members (ModelSEED/MicrobiomeNotebooks), a genome-scale metabolic model of an organism or community that the file does not name: 7 reactions and 5 genes.
The model file names no subsystems; reactions are grouped by the subsystem or pathway that their identifiers have in BiGG, VMH, KEGG or MetaCyc, so a group may be only a fragment of its pathway.

1. fumarate reductase, EC 1.3.99.1
   Fumarate + Menaquinol 8 => Succinate + Menaquinone 8  (cytosol)
   Genes: 445970.5.1962_25_32.peg or 445970.5.1963_22.peg or 445970.5.1964_23.peg
   MetaNetX MNXR26704

2. succinate dehydrogenase (irreversible) (menaquinone8)
   Menaquinone 8 + Succinate => Fumarate + Menaquinol 8  (cytosol)
   Genes: 445970.5.1962_25_32.peg

3. fumarate reductase, EC 1.3.99.1
   2-Demethylmenaquinol 8 + Fumarate => 2-Demethylmenaquinone 8 + Succinate  (cytosol)
   Genes: 445970.5.1962_25_32.peg or 445970.5.1963_22.peg or 445970.5.1964_23.peg
   MetaNetX MNXR69006

4. succinate dehydrogenase, EC 1.3.5.2
   Flavin adenine dinucleotide oxidized + Succinate <=> Flavin adenine dinucleotide reduced + Fumarate  (cytosol)
   MetaNetX MNXR82874

5. Fumarase, EC 4.2.1.2
   Fumarate + Water <=> L-malate  (cytosol)
   Genes: 445970.5.1870_37.peg
   Rhea 12463; KEGG R01082; MetaNetX MNXR99705

6. Malate Dehydrogenase, EC 1.1.1.299, 1.1.1.37
   L-malate + Nicotinamide adenine dinucleotide <=> proton + Nicotinamide adenine dinucleotide - reduced + Oxaloacetate  (cytosol)
   Genes: 445970.5.827_38.peg
   Rhea 21435; KEGG R00342; MetaNetX MNXR101439

7. succinyl-CoA synthetase (ADP-forming), EC 6.2.1.5
   ATP + Coenzyme A + Succinate <=> ADP + hydrogenphosphate + Succinyl-CoA  (cytosol)
   MetaNetX MNXR4958

Genes: 445970.5.1962_25_32.peg, 445970.5.1963_22.peg, 445970.5.1964_23.peg, 445970.5.1870_37.peg, 445970.5.827_38.peg

Subsystem: Citric Acid Cycle